Central Metabolism in Pseudomonas massiliensis CB1
Subsystem of EMBL GEMs Pseudomonas massiliensis CB1, a genome-scale metabolic model of Pseudomonas massiliensis CB1. It holds 3 reactions and 6 genes.
The model file names no subsystems; reactions are grouped by the subsystem or pathway that their identifiers have in BiGG, VMH, KEGG or MetaCyc, so a group may be only a fragment of its pathway.

- FAD + Glycerol 3-phosphate → Dihydroxyacetone phosphate + FADH2 in the cytosol. Glycerol-3-phosphate dehydrogenase (FAD) (EC 1.1.99.5), encoded by WP_040259646.1 or WP_040261040.1.
- Myo-Inositol + NAD+ → H+ + NADH + 2-Inosose in the cytosol. Inositol 2-dehydrogenase (EC 1.1.1.18), encoded by WP_040261349.1.
- Acetoacetate + Succinyl-CoA → Acetoacetyl-CoA + Succinate in the cytosol. 3-oxoacid CoA-transferase (Succinyl-CoA: acetoacetate) (EC 2.8.3.5), encoded by WP_040263011.1 or WP_040263013.1 or WP_052469159.1 or (WP_040263011.1 and WP_040263013.1).

Genes: WP_040259646.1, WP_040261040.1, WP_040261349.1, WP_040263011.1, WP_040263013.1, WP_052469159.1